Valine, leucine, and isoleucine metabolism in Blautia nov ERR2230099
Subsystem of AGORA2 Blautia nov ERR2230099, a genome-scale metabolic model of Blautia nov ERR2230099, version 2.01. It holds 20 reactions and 16 genes.

1. (R)-2,3-Dihydroxy-3-methylpentanoate:NADP+ oxidoreductase, EC 1.1.1.86
   (R)-2,3-Dihydroxy-3-methylpentanoate + NADP+ ⇌ (R)-3-Hydroxy-3-methyl-2-oxopentanoate + H+ + NADPH  (cytosol)
   Genes: ERR2230099.contigs.RAST.CDS.3656
   MetaNetX MNXR83171

2. (S)-2-Aceto-2-hydroxybutanoate isomerase, EC 1.1.1.86, 5.4.99.3
   (S)-2-Aceto-2-hydroxybutanoate ⇌ (R)-3-Hydroxy-3-methyl-2-oxopentanoate  (cytosol)
   Genes: ERR2230099.contigs.RAST.CDS.3656
   MetaNetX MNXR76597

3. dihydroxy-acid dehydratase (2,3-dihydroxy-3-methylbutanoate), EC 4.2.1.9
   (R)-2,3-Dihydroxy-3-methylbutanoate → 3-methyl-2-oxobutanoate + H2O  (cytosol)
   Genes: ERR2230099.contigs.RAST.CDS.3742
   MetaNetX MNXR68691

4. 3-methyl-2-oxobutanoate synthase, EC 2.3.3.13, 4.1.3.12
   3-Carboxy-3-hydroxy-4-methylpentanoate + CoA + H+ ⇌ 3-methyl-2-oxobutanoate + Acetyl-CoA + H2O  (cytosol)
   Genes: ERR2230099.contigs.RAST.CDS.1246 or ERR2230099.contigs.RAST.CDS.2228
   MetaNetX MNXR3135

5. Valine Transaminase, EC 2.6.1.42, 2.6.1.6
   2-Oxoglutarate + L-valine ⇌ 3-methyl-2-oxobutanoate + L-glutamate  (cytosol)
   Genes: ERR2230099.contigs.RAST.CDS.1277
   KEGG R01214; MetaNetX MNXR96230

6. Isoleucine Transaminase, EC 2.6.1.42
   2-Oxoglutarate + L-isoleucine ⇌ 3-methyl-2-oxopentanoate + L-glutamate  (cytosol)
   Genes: ERR2230099.contigs.RAST.CDS.1277
   Rhea 24804; KEGG R02199; MetaNetX MNXR96228

7. 2-oxoisovalerate dehydrogenase (acylating; 3-methyl-2-oxopentanoate), EC 1.2.1.25
   3-methyl-2-oxopentanoate + CoA + NAD+ → 2-methylbutanoyl-CoA(4-) + CO2 + NADH  (cytosol)
   MetaNetX MNXR79602

8. Leucine Transaminase, EC 2.6.1.42, 2.6.1.6, 2.6.1.67
   2-Oxoglutarate + L-leucine ⇌ 4-methyl-2-oxopentanoate + L-glutamate  (cytosol)
   Genes: ERR2230099.contigs.RAST.CDS.1277
   Rhea 18324; KEGG R01090; MetaNetX MNXR96229

9. 2-oxoisovalerate dehydrogenase (acylating; 4-methyl-2-oxopentaoate), EC 1.2.1.25
   4-methyl-2-oxopentanoate + CoA + NAD+ ⇌ CO2 + Isovaleryl-CoA + NADH  (cytosol)
   MetaNetX MNXR3955

10. Dihydroxy-acid dehydratase (2,3-dihydroxy-3-methylpentanoate), EC 4.2.1.9
   (R)-2,3-Dihydroxy-3-methylpentanoate → 3-methyl-2-oxopentanoate + H2O  (cytosol)
   Genes: ERR2230099.contigs.RAST.CDS.3742
   MetaNetX MNXR79704

11. 3-isopropylmalate dehydrogenase (EC 1.1.1.85)
   3-Carboxy-2-hydroxy-4-methylpentanoate + NAD+ ⇌ 3-Carboxy-4-methyl-2-oxopentanoate + H+ + NADH  (cytosol)
   Genes: ERR2230099.contigs.RAST.CDS.3743
   MetaNetX MNXR3132

12. 3-isopropylmalate dehydratase, EC 4.2.1.33
   3-Carboxy-2-hydroxy-4-methylpentanoate ⇌ 2-Isopropylmaleate + H2O  (cytosol)
   Genes: (ERR2230099.contigs.RAST.CDS.3491 or ERR2230099.contigs.RAST.CDS.3489) or (ERR2230099.contigs.RAST.CDS.3490 or ERR2230099.contigs.RAST.CDS.3492) or ((ERR2230099.contigs.RAST.CDS.3491 or ERR2230099.contigs.RAST.CDS.3489) and (ERR2230099.contigs.RAST.CDS.3492 or ERR2230099.contigs.RAST.CDS.3490))
   MetaNetX MNXR3134

13. 2-isopropylmalate hydratase, EC 4.2.1.33
   2-Isopropylmaleate + H2O ⇌ 3-Carboxy-3-hydroxy-4-methylpentanoate  (cytosol)
   Genes: (ERR2230099.contigs.RAST.CDS.3489 or ERR2230099.contigs.RAST.CDS.3491) or (ERR2230099.contigs.RAST.CDS.3490 or ERR2230099.contigs.RAST.CDS.3492) or ((ERR2230099.contigs.RAST.CDS.3489 or ERR2230099.contigs.RAST.CDS.3491) and (ERR2230099.contigs.RAST.CDS.3490 or ERR2230099.contigs.RAST.CDS.3492))
   MetaNetX MNXR3133

14. ketol-acid reductoisomerase (2,3-dihydroxy-3-methylbutanoate), EC 1.1.1.86
   (R)-2,3-Dihydroxy-3-methylbutanoate + NADP+ ⇌ (S)-2-Acetolactate + H+ + NADPH  (cytosol)
   Genes: ERR2230099.contigs.RAST.CDS.3656
   MetaNetX MNXR69294

15. 2-Acetolactate pyruvate-lyase (carboxylating), EC 2.2.1.6
   (S)-2-Acetolactate + Thiamine diphosphate ⇌ Hydroxy ethyl Thiamin diphosphate + Pyruvate  (cytosol)
   Genes: (ERR2230099.contigs.RAST.CDS.3810 or ERR2230099.contigs.RAST.CDS.3741) and (ERR2230099.contigs.RAST.CDS.3811 or ERR2230099.contigs.RAST.CDS.3657)
   MetaNetX MNXR70454

16. (S)-2-Aceto-2-hydroxybutanoate pyruvate-lyase (carboxylating), EC 2.2.1.6
   2-Oxobutanoate + Hydroxy ethyl Thiamin diphosphate ⇌ (S)-2-Aceto-2-hydroxybutanoate + Thiamine diphosphate  (cytosol)
   Genes: (ERR2230099.contigs.RAST.CDS.3810 or ERR2230099.contigs.RAST.CDS.3741) and (ERR2230099.contigs.RAST.CDS.3657 or ERR2230099.contigs.RAST.CDS.3811)
   MetaNetX MNXR79679

17. pyruvatethiamin diphosphate acetaldehydetransferase, EC 2.2.1.6
   H+ + Pyruvate + Thiamine diphosphate → CO2 + Hydroxy ethyl Thiamin diphosphate  (cytosol)
   Genes: (ERR2230099.contigs.RAST.CDS.3811 or ERR2230099.contigs.RAST.CDS.3657) and (ERR2230099.contigs.RAST.CDS.3810 or ERR2230099.contigs.RAST.CDS.3741)
   MetaNetX MNXR73600

18. (S)-2-Acetolactate isomerase, EC 5.4.99.3, 1.1.1.86
   (S)-2-Acetolactate ⇌ 2-Oxo-3-hydroxyisovalerate  (cytosol)
   Genes: ERR2230099.contigs.RAST.CDS.3656
   MetaNetX MNXR74397

19. ketol-acid reductoisomerase (2,3-dihydroxy-3-methylbutanoate), EC 1.1.1.86
   (R)-2,3-Dihydroxy-3-methylbutanoate + NADP+ ⇌ 2-Oxo-3-hydroxyisovalerate + H+ + NADPH  (cytosol)
   Genes: ERR2230099.contigs.RAST.CDS.3656
   MetaNetX MNXR74267

20. methylmalonate-semialdehyde dehydrogenase (propanol), EC 1.2.1.27
   CoA + NAD+ + Propanal → H+ + NADH + Propanoyl-CoA  (cytosol)
   Genes: ERR2230099.contigs.RAST.CDS.1504 or ERR2230099.contigs.RAST.CDS.3522
   MetaNetX MNXR3606